allOutput (diCenzo-GC/S_meliloti_pSymA_swapping): Alanine, aspartate and glutamate metabolism
Organism: an organism or community that the file does not name
16 reactions and 40 genes.
The model file names no subsystems; reactions are grouped by the subsystem or pathway that their identifiers have in BiGG, VMH, KEGG or MetaCyc, so a group may be only a fragment of its pathway.

- H2O + O2 + L-Aspartate -> H2O2 + NH3 + Oxaloacetate in the cytosol. L-Aspartic acid:oxygen oxidoreductase (deaminating) (EC 1.4.3.16, 1.4.3.2), encoded by smc02599 or (smc02599).
- 2-Oxoglutarate + L-Aspartate <-> L-Glutamate + Oxaloacetate in the cytosol. L-Aspartate:2-oxoglutarate aminotransferase (EC 2.6.1.1), encoded by (smc04326 or smc01578 or smc00294 or smc00387 or smc02262 or Annotated_BL225C.CDS.13334 or smc01969 or smc04386) or ((smc04326 or smc01578 or smc00294 or smc00387 or smc02262 or smc01969 or smc04386) or (Annotated_BL225C.CDS.12093 or Annotated_BL225C.CDS.11462 or Annotated_BL225C.CDS.11393)).
- NADP + 2 L-Glutamate <-> NADPH + H+ + L-Glutamine + 2-Oxoglutarate in the cytosol. L-Glutamate:NADP+ oxidoreductase (transaminating) (EC 1.4.1.13), encoded by ((smc04026 or smc01814) and smc04028) or (((smc04026 or smc01814) and smc04028)).
- NAD + H2O + L-Glutamate <-> NADH + H+ + NH3 + 2-Oxoglutarate in the cytosol. L-Glutamate:NAD+ oxidoreductase (deaminating) (EC 1.4.1.2, 1.4.1.3, 1.4.1.4), encoded by smc04085 or (smc04085).
- NADP + H2O + L-Glutamate <-> NADPH + H+ + NH3 + 2-Oxoglutarate in the cytosol. L-Glutamate:NADP+ oxidoreductase (deaminating) (EC 1.4.1.3, 1.4.1.4), encoded by Annotated_BL225C.CDS.11061.
- 2-Oxoglutarate + GABA <-> L-Glutamate + 4-Oxobutanoate in the cytosol. 4-Aminobutanoate:2-oxoglutarate aminotransferase (EC 2.6.1.19), encoded by Annotated_BL225C.CDS.12538 or Annotated_BL225C.CDS.12964.
- NH3 + ATP + L-Glutamate -> H+ + Phosphate + ADP + L-Glutamine in the cytosol. L-Glutamate:ammonia ligase (ADP-forming) (EC 6.3.1.2), encoded by (smc00948 or Annotated_BL225C.CDS.13497 or smc00762 or smc01594 or smc02352) or ((smc00948 or smc00762 or smc01594 or smc02352)).
- H2O + L-Glutamine -> NH3 + L-Glutamate in the cytosol. L-Glutamine amidohydrolase (EC 3.5.1.2, 3.5.1.38, 6.3.5.4), encoded by smc00486 or (smc00486).
- NAD + 2 H2O + 1-Pyrroline-5-carboxylate <-> NADH + H+ + L-Glutamate in the cytosol. L-1-Pyrroline-5-carboxylate:NAD+ oxidoreductase (EC 1.5.1.12), encoded by smc02181 or (smc02181).
- L-Glutamine + D-fructose-6-phosphate <-> L-Glutamate + D-Glucosamine phosphate in the cytosol. L-Glutamine:D-fructose-6-phosphate aminotransferase (hexose (EC 2.6.1.16), encoded by (smc00231) or ((Annotated_BL225C.CDS.11579)).
- H2O + ATP + L-Glutamine + L-Aspartate -> PPi + L-Glutamate + AMP + L-Asparagine in the cytosol. L-aspartate:L-glutamine amido-ligase (AMP-forming) (EC 6.3.5.4), encoded by Annotated_BL225C.CDS.13575.
- NADP + H2O + 4-Oxobutanoate -> NADPH + 2 H+ + Succinate in the cytosol. Succinate-semialdehyde:NADP+ oxidoreductase (EC 1.2.1.16, 1.2.1.79), encoded by (Annotated_BL225C.CDS.11079 or Annotated_BL225C.CDS.12539 or Annotated_BL225C.CDS.11520 or smc02780 or Annotated_BL225C.CDS.12963 or Annotated_BL225C.CDS.10620) or (smc02780).
- Glyoxalate + L-Alanine <-> Pyruvate + Glycine in the cytosol. L-Alanine:glyoxylate aminotransferase (EC 2.6.1.44), encoded by Annotated_BL225C.CDS.11832 and Annotated_BL225C.CDS.11832.
- NAD + H2O + L-Alanine <-> NADH + H+ + Pyruvate + NH3 in the cytosol. L-Alanine:NAD+ oxidoreductase (deaminating) (EC 1.4.1.1), encoded by smc01169 or (smc01169).
- ATP + L-Aspartate + Citrulline <-> PPi + AMP + L-Argininosuccinate in the cytosol. L-Citrulline:L-aspartate ligase (AMP-forming) (EC 6.3.4.5), encoded by smc03826 or (smc03826).
- L-Argininosuccinate <-> Fumarate + L-Arginine in the cytosol. N-(L-Argininosuccinate) arginie-lyase (EC 4.3.2.1), encoded by (smc00725 or Annotated_BL225C.CDS.12712) or ((smc00725)).

Genes: smc04026, smc01814, smc04028, smc04085, Annotated_BL225C.CDS.11061, smc00948, Annotated_BL225C.CDS.13497, smc00762, smc01594, smc02352, smc00486, smc04326, smc01578, smc00294, smc00387, smc02262, Annotated_BL225C.CDS.13334, smc01969, smc04386, Annotated_BL225C.CDS.12093, Annotated_BL225C.CDS.11462, Annotated_BL225C.CDS.11393, smc02599, Annotated_BL225C.CDS.11832, smc01169, Annotated_BL225C.CDS.13575, smc02181, Annotated_BL225C.CDS.11079, Annotated_BL225C.CDS.12539, Annotated_BL225C.CDS.11520, smc02780, Annotated_BL225C.CDS.12963, Annotated_BL225C.CDS.10620, smc00231, Annotated_BL225C.CDS.11579, smc00725, Annotated_BL225C.CDS.12712, Annotated_BL225C.CDS.12538, Annotated_BL225C.CDS.12964, smc03826